2098.79 (emmamglass/PATHGENN): Phenylalanine, tyrosine and tryptophan biosynthesis
Organism: Metamycoplasma hominis
4 reactions and 2 genes.
The model file names no subsystems; reactions are grouped by the subsystem or pathway that their identifiers have in BiGG, VMH, KEGG or MetaCyc, so a group may be only a fragment of its pathway.
Gene identifiers with a prefix, such as daa:AKL17_1428, appear to be sequence matches in KEGG and can belong to other species.

1. ANPRT (rxn38274_c), EC 2.4.2.18
   Anthranilate + PRPP -> N-5-phosphoribosyl-anthranilate + PPi + H+  (cytosol)
   Genes: daa:AKL17_1428

2. L-arogenate:2-oxoglutarate aminotransferase (rxn37694_c), EC 2.6.1.57, 2.6.1.78
   Oxaloacetate + Pretyrosine <-> L-Aspartate + Prephenate  (cytosol)
   Genes: mdv:C5Q96_00430

3. Prephenate Hydro-Lyase (Decarboxylating; Phenylpyruvate-Forming) (rxn01000_c), EC 4.2.1.51, 4.2.1.91
   Prephenate + H+ -> H2O + CO2 + Phenylpyruvate  (cytosol)

4. Chorismate pyruvatemutase (rxn01256_c), EC 5.4.99.5
   Chorismate -> Prephenate  (cytosol)